Metabolism of xenobiotics by cytochrome P450 in Gardnerella vaginalis
Subsystem of 2702.514 (emmamglass/bacterialvaginosis_interactions), a genome-scale metabolic model of Gardnerella vaginalis. It holds 20 reactions and 2 genes.
The model file names no subsystems; reactions are grouped by the subsystem or pathway that their identifiers have in BiGG, VMH, KEGG or MetaCyc, so a group may be only a fragment of its pathway.
The model names genes by KEGG entries, such as abs:AZOBR_p1130155. These are probably homologs, not this organism's own genes.

1. glutathione-S-transferase, EC 2.5.1.18
   2,3-Epoxyaflatoxin B1 + GSH <=> Aflatoxin B1exo-8,9-epoxide-GSH  (cytosol)
   Genes: abs:AZOBR_p1130155

2. 1,1-Dichloroethylene-Epoxide:Glutathione S-(Chloroepoxyethyl)Transferase [2-(S-Glutathionyl)Acetyl-Chloride-Forming], EC 2.5.1.18
   2,2-Dichlorooxirane + GSH <=> 2-(S-Glutathionyl)acetyl chloride + Cl- + H+  (cytosol)
   Genes: abs:AZOBR_p1130155

3. Trichloroethene:Glutathione S-(1,2-Dichlorovinyl)Transferase, EC 2.5.1.18
   TCE + GSH <=> DCVG + H+ + Cl-  (cytosol)
   Genes: abs:AZOBR_p1130155

4. 2-(S-Glutathionyl)Acetyl-Chloride:Glutathione 2-(S-Glutathionyl)Acetyltransferase, EC 2.5.1.18
   GSH + 2-(S-Glutathionyl)acetyl chloride <=> 2-(S-Glutathionyl)acetyl glutathione + H+ + Cl-  (cytosol)
   Genes: abs:AZOBR_p1130155

5. Chloroacetyl-Chloride:Glutathione S-Chloroacetyltransferase, EC 2.5.1.18
   Chloroacetyl chloride + GSH <=> S-(2-Chloroacetyl)glutathione + H+ + Cl-  (cytosol)
   Genes: abs:AZOBR_p1130155

6. 1-Nitro-5-Hydroxy-6-Glutathionyl-5,6-Dihydronaphthalene Glutathione-Lyase (Epoxide-Forming), EC 2.5.1.18
   1-Nitronaphthalene-5,6-oxide + GSH <=> 1-Nitro-5-hydroxy-6-glutathionyl-5,6-dihydronaphthalene  (cytosol)
   Genes: abs:AZOBR_p1130155

7. 1-Nitro-7-Hydroxy-8-Glutathionyl-7,8-Dihydronaphthalene Glutathione-Lyase (Epoxide-Forming), EC 2.5.1.18
   1-Nitronaphthalene-7,8-oxide + GSH <=> 1-Nitro-7-hydroxy-8-glutathionyl-7,8-dihydronaphthalene  (cytosol)
   Genes: abs:AZOBR_p1130155

8. 2,3-Dihydro-2-S-Glutathionyl-3-Hydroxy Bromobenzene Glutathione-Lyase (Epoxide-Forming), EC 2.5.1.18
   Bromobenzene-2,3-oxide + GSH <=> 2,3-Dihydro-2-S-glutathionyl-3-hydroxy bromobenzene  (cytosol)
   Genes: abs:AZOBR_p1130155

9. 7,8-dihydro-7-hydroxy-8-S-glutathionyl-benzo[a]pyrene hydrolase, EC 2.5.1.18
   Benzo[a]pyrene-cis-7,8-dihydrodiol + GSH <=> 7,8-Dihydro-7-hydroxy-8-S-glutathionyl-benzo[a]pyrene + H2O  (cytosol)
   Genes: abs:AZOBR_p1130155

10. (1S)-Hydroxy-(2S)-Glutathionyl-1,2-Dihydronaphthalene Glutathione-Lyase (Epoxide-Forming), EC 2.5.1.18
   (1S,2R)-Naphthalene epoxide + GSH <=> (1S)-Hydroxy-(2S)-glutathionyl-1,2-dihydronaphthalene  (cytosol)
   Genes: abs:AZOBR_p1130155

11. S-(2,2-Dichloro-1-Hydroxy)Ethyl-Glutathione 2,2-Dichloroacetaldehyde-Lyase (Glutathione-Forming), EC 2.5.1.18
   2,2-Dichloroacetaldehyde + GSH <=> S-(2,2-Dichloro-1-hydroxy)ethyl glutathione  (cytosol)
   Genes: abs:AZOBR_p1130155

12. 4,5-Dihydro-4-Hydroxy-5-S-Glutathionyl-Benzo[A]Pyrene Glutathione-Lyase (Epoxide-Forming), EC 2.5.1.18
   Benzo[a]pyrene-4,5-oxide + GSH <=> 4,5-Dihydro-4-hydroxy-5-S-glutathionyl-benzo[a]pyrene  (cytosol)
   Genes: abs:AZOBR_p1130155

13. 2-Bromoacetaldehyde:Glutathione S-(Formylmethyl)Transferase, EC 2.5.1.18
   2-Bromoacetaldehyde + GSH <=> HBr + S-(Formylmethyl)glutathione + H+  (cytosol)
   Genes: abs:AZOBR_p1130155

14. 1,2-Dibromoethane:Glutathione Ethylenetransferase, EC 2.5.1.18
   1,2-Dibromoethane + GSH <=> Glutathione episulfonium ion + H+ + 2 HBr  (cytosol)
   Genes: abs:AZOBR_p1130155

15. (1R)-Glutathionyl-(2R)-Hydroxy-1,2-Dihydronaphthalene Glutathione-Lyase (Epoxide-Forming), EC 2.5.1.18
   GSH + (1S,2R)-Naphthalene epoxide <=> (1R)-Glutathionyl-(2R)-hydroxy-1,2-dihydronaphthalene  (cytosol)
   Genes: abs:AZOBR_p1130155

16. 3,4-Dihydro-3-Hydroxy-4-S-Glutathionyl Bromobenzene Glutathione-Lyase (Epoxide-Forming), EC 2.5.1.18
   Bromobenzene-3,4-oxide + GSH <=> 3,4-Dihydro-3-hydroxy-4-S-glutathionyl bromobenzene  (cytosol)
   Genes: abs:AZOBR_p1130155

17. 1-Nitro-5-Glutathionyl-6-Hydroxy-5,6-Dihydronaphthalene Glutathione-Lyase (Epoxide-Forming), EC 2.5.1.18
   GSH + 1-Nitronaphthalene-5,6-oxide <=> 1-Nitro-5-glutathionyl-6-hydroxy-5,6-dihydronaphthalene  (cytosol)
   Genes: abs:AZOBR_p1130155

18. (1R)-Hydroxy-(2R)-Glutathionyl-1,2-Dihydronaphthalene Glutathione-Lyase (Epoxide-Forming), EC 2.5.1.18
   (1R,2S)-Naphthalene epoxide + GSH <=> (1R)-Hydroxy-(2R)-glutathionyl-1,2-dihydronaphthalene  (cytosol)
   Genes: abs:AZOBR_p1130155

19. 1-Nitro-7-Glutathionyl-8-Hydroxy-7,8-Dihydronaphthalene Glutathione-Lyase (Epoxide-Forming), EC 2.5.1.18
   GSH + 1-Nitronaphthalene-7,8-oxide <=> 1-Nitro-7-glutathionyl-8-hydroxy-7,8-dihydronaphthalene  (cytosol)
   Genes: abs:AZOBR_p1130155

20. Trichloroethanol:NAD+ oxidoreductase, EC 1.1.1.1
   Chloral hydrate + NADH + H+ <=> Trichloroethanol + H2O + NAD  (cytosol)
   Genes: gvg:HMPREF0421_20841

Genes: abs:AZOBR_p1130155, gvg:HMPREF0421_20841